Lysine degradation in Escherichia coli
Subsystem of Escherichia_coli_MODEL (pavan-kumar-s/community_modelling), a genome-scale metabolic model of Escherichia coli. It holds 4 reactions and 6 genes.
The model file names no subsystems; reactions are grouped by the subsystem or pathway that their identifiers have in BiGG, VMH, KEGG or MetaCyc, so a group may be only a fragment of its pathway.

1. Butanoyl-CoA:acetoacetate CoA-transferase, EC 2.8.3.9
   Butyrate + Acetoacetyl-CoA -> Butyryl-CoA + Acetoacetate  (cytosol)
   Genes: (Escherichia_coli.CDS.852 and Escherichia_coli.CDS.256) or (Escherichia_coli.CDS.851 and Escherichia_coli.CDS.256)

2. L-lysine carboxy-lyase (cadaverine-forming), EC 4.1.1.18
   L-Lysine + H+ -> CO2 + Cadaverine  (cytosol)
   Genes: Escherichia_coli.CDS.3330 or Escherichia_coli.CDS.2826

3. 6-Amino-2-oxohexanoate cyclation
   2-Oxo-6-aminocaproate -> H2O + H+ + delta1-Piperideine-2-carboxylate  (cytosol)

4. L-Lysine 2,3-aminomutase, EC 5.4.3.2
   L-Lysine <-> L-beta-Lysine  (cytosol)
   Genes: Escherichia_coli.CDS.2896